Path2Models BMID000000142178: Peptidoglycan biosynthesis
Organism: butyrate-producing bacterium SSC/2
14 reactions and 11 genes.
The model assigns no subsystems; reactions are grouped by the KEGG pathway of their KEGG reaction, so a group may be only a fragment of its pathway. Arrows are two-way because the pipeline did not curate directions.

- H(+) + UDP-N-acetylmuramoyl-L-alanyl-D-glutamyl-6-carboxy-L-lysyl-D-alanyl-D-alanine + ADP + phosphate ⇌ UDP-N-acetylmuramoyl-L-alanyl-D-gamma-glutamyl-meso-2,6-diaminoheptanedioate(4-) + ATP + D-alanyl-D-alanine in the intracellular. UDP-N-acetylmuramoyl-L-alanyl-D-glutamyl-meso-2,6-diaminoheptanedioate:D-alanyl-D-alanine ligase(ADP-forming) (EC 6.3.2.10, 6.3.2.15), encoded by CL2_20990.
- H(+) + D-alanyl-D-alanine + ADP + phosphate ⇌ 2 D-alanine zwitterion + ATP in the intracellular. D-alanine:D-alanine ligase (ADP-forming) (EC 6.3.2.4), encoded by CL2_05050.
- H(+) + ADP + UDP-N-acetyl-alpha-D-muramoyl-L-alanyl-gamma-D-glutamyl-L-lysyl-D-alanyl-D-alanine + phosphate ⇌ ATP + D-alanyl-D-alanine + UDP-N-acetylmuramoyl-L-alanyl-D-gamma-glutamyl-L-lysine(3-) in the intracellular. UDP-N-acetylmuramoyl-L-alanyl-D-glutamyl-L-lysine:alanyl-D-alanine ligase (ADP-forming) (EC 6.3.2.10), encoded by CL2_20990.
- H(+) + UDP-N-acetylmuramoyl-L-alanyl-D-gamma-glutamyl-meso-2,6-diaminoheptanedioate(4-) + ADP + phosphate ⇌ ATP + meso-2,6-diaminopimelic acid dizwitterion + UDP-N-acetylmuramoyl-L-alanyl-D-glutamate(4-) in the intracellular. UDP-N-acetylmuramoyl-L-alanyl-D-glutamate:(L)-meso-2,6-diaminoheptanedioate gamma-ligase (ADP-forming) (EC 6.3.2.13), encoded by CL2_30470.
- H(+) + ADP + phosphate + UDP-N-acetylmuramoyl-L-alanyl-D-glutamate(4-) ⇌ UDP-N-acetylmuramoyl-L-alaninate(3-) + ATP + D-glutamate in the intracellular. UDP-N-acetylmuramoyl-L-alanine:D-glutamate ligase(ADP-forming) (EC 6.3.2.9), encoded by CL2_09940.
- H(+) + UDP-N-acetylmuramoyl-L-alaninate(3-) + ADP + phosphate ⇌ ATP + L-alanine zwitterion + UDP-N-acetyl-alpha-D-muramate in the intracellular. UDP-N-acetylmuramate:L-alanine ligase (ADP-forming) (EC 6.3.2.8), encoded by CL2_18960.
- H(+) + NADH(2-) + UDP-N-acetyl-3-O-(1-carboxylatovinyl)-alpha-D-glucosamine ⇌ UDP-N-acetyl-alpha-D-muramate + NAD(+) in the intracellular. UDP-N-acetylmuramate:NADP+ oxidoreductase (EC 1.1.1.158), encoded by CL2_20900.
- H(+) + UDP-N-acetyl-3-O-(1-carboxylatovinyl)-alpha-D-glucosamine + NADPH ⇌ NADP(+) + UDP-N-acetyl-alpha-D-muramate in the intracellular. UDP-N-acetylmuramate:NADP+ oxidoreductase (EC 1.1.1.158), encoded by CL2_20900.
- H2O + Undecaprenyl diphosphate ⇌ H(+) + ditrans,octacis-undecaprenyl phosphate + phosphate in the intracellular. undecaprenyl-diphosphate phosphohydrolase (EC 3.6.1.27), encoded by CL2_30610.
- undecaprenyldiphosphonato-N-acetylmuramoyl-L-alanyl-D-gamma-glutamyl-L-lysyl-D-alanyl-D-alanine + UMP(2-) ⇌ UDP-N-acetyl-alpha-D-muramoyl-L-alanyl-gamma-D-glutamyl-L-lysyl-D-alanyl-D-alanine + ditrans,octacis-undecaprenyl phosphate in the intracellular. UDPMurAc(oyl-L-Ala-D-gamma-Glu-L-Lys-D-Ala-D-Ala):undecaprenyl-phosphate phospho-N-acetylmuramoyl-pentapeptide-transferase (EC 2.7.8.13), encoded by CL2_09930 or CL2_10770.
- UDP-N-acetylmuramoyl-L-alanyl-D-glutamyl-6-carboxy-L-lysyl-D-alanyl-D-alanine + ditrans,octacis-undecaprenyl phosphate ⇌ N-acetylmuramoyl-L-alanyl-D-glutamyl-meso-2,6-diaminopimelyl-D-alanyl-D-alanine-diphosphoundecaprenol + UMP(2-) in the intracellular. UDP-N-acetylmuramoyl-L-alanyl-gamma-D-glutamyl-meso-2,6-diaminopimeloyl-D-alanyl-D-alanine:undecaprenyl-phosphate phospho-N-acetylmuramoyl-pentapeptide-transferase (EC 2.7.8.13), encoded by CL2_09930 or CL2_10770.
- H(+) + N-acetylmuramoyl-L-alanyl-D-glutamyl-meso-2,6-diaminopimelyl-D-alanyl-D-alanine-diphosphoundecaprenyl-N-acetylglucosamine + UDP ⇌ N-acetylmuramoyl-L-alanyl-D-glutamyl-meso-2,6-diaminopimelyl-D-alanyl-D-alanine-diphosphoundecaprenol + UDP-N-acetyl-alpha-D-glucosamine(2-) in the intracellular. UDP-N-acetyl-D-glucosamine:undecaprenyl-diphospho-N-acetylmuramoyl-L-alanyl-gamma-D-glutamyl-meso-2,6-diaminopimeloyl-D-alanyl-D-alanine 4-beta-N-acetylglucosaminlytransferase (EC 2.4.1.227), encoded by CL2_01220.
- UDP-N-acetyl-alpha-D-glucosamine(2-) + phosphoenolpyruvate ⇌ UDP-N-acetyl-3-O-(1-carboxylatovinyl)-alpha-D-glucosamine + phosphate in the intracellular. Phosphoenolpyruvate:UDP-N-acetyl-D-glucosamine 1-carboxyvinyl-transferase (EC 2.5.1.7), encoded by CL2_01970.
- H(+) + undecaprenyldiphosphonato-N-acetyl-(N-acetylglucosaminyl)muramoyl-L-alanyl-gamma-D-glutamyl-L-lysyl-D-alanyl-D-alanine + UDP ⇌ undecaprenyldiphosphonato-N-acetylmuramoyl-L-alanyl-D-gamma-glutamyl-L-lysyl-D-alanyl-D-alanine + UDP-N-acetyl-alpha-D-glucosamine(2-) in the intracellular. UDP-N-acetyl-D-glucosamine:N-acetyl-alpha-D-muramyl(oyl-L-Ala-gamma-D-Glu-L-Lys-D-Ala-D-Ala)-diphosphoundecaprenol 4-beta-N-acetylglucosaminlytransferase (EC 2.4.1.227), encoded by CL2_01220.